# Selenocompound metabolism - Ehrlichia chaffeensis Heartland
KEGG pathway echa00450
Organism: Ehrlichia chaffeensis Heartland (Prokaryotes > Bacteria > Alphaproteobacteria > Ehrlichia)
Genes are placed on KEGG's reference pathway by orthology. The organism may not use every step.
Class: Metabolism > Metabolism of other amino acids

Reactions
- L-Selenomethionine => Selenomethionyl-tRNA(Met). ATP + L-Selenomethionine + tRNA(Met) <=> AMP + Diphosphate + Selenomethionyl-tRNA(Met) (R04773, EC 6.1.1.10). Catalysed by methionyl-tRNA synthetase: metG (ECHHL_0162).
- Selenite => Hydrogen selenide. Hydrogen selenide + 3 NADP+ + 3 H2O <=> Selenite + 3 NADPH + 5 H+ (R03596, EC 1.8.1.9). Catalysed by thioredoxin reductase (NADPH): ECHHL_0573, trxB (ECHHL_0651).
- Methylselenic acid => Methaneselenol. 2 NADPH + 2 H+ + Methylselenic acid <=> 2 NADP+ + 2 H2O + Methaneselenol (R09372, EC 1.8.1.9). Catalysed by thioredoxin reductase (NADPH): ECHHL_0573, trxB.
